2702.153 (emmamglass/bacterialvaginosis_interactions): Selenocompound metabolism
Organism: Gardnerella vaginalis
4 reactions and 10 genes.
The model file names no subsystems; reactions are grouped by the subsystem or pathway that their identifiers have in BiGG, VMH, KEGG or MetaCyc, so a group may be only a fragment of its pathway.
Identifiers like pcay:FRD00_13355 are KEGG genes, often of other species, which seem to stand in for this genome's matching genes.

- Selenate + ATP <=> PPi + Adenylylselenate in the cytosol. ATP:selenate adenylyltransferase (EC 2.7.7.4), encoded by pcay:FRD00_13355 or azt:TSH58p_03810 or pmob:HG718_01310 or rpe:RPE_1761 or abq:ABAZ39_06030.
- Selenohomocysteine + 5-Methyltetrahydropteroyltri-L-glutamate <=> Tetrahydropteroyltri-L-glutamate + Selenomethionine in the cytosol. 5-methyltetrahydropteroyltri-L-glutamate:L-selenohomocysteine Se-methyltransferase (EC 2.1.1.13, 2.1.1.14), encoded by gva:HMPREF0424_0934 or daa:AKL17_2636.
- Selenite + 3 NADPH + 4 H+ <=> Selenide + 3 H2O + 3 NADP in the cytosol. Hydrogen selenide:NADP+ oxidoreductase (EC 1.8.1.-, 1.8.1.9), encoded by gvg:HMPREF0421_20118 or cmr:Cycma_1744 or myv:G155_14230.
- Methylselenic acid + 2 NADPH + 3 H+ <=> Methaneselenol + 2 H2O + 2 NADP in the cytosol. methaneselenol:NADP+ oxidoreductase (EC 1.8.1.9), encoded by gvg:HMPREF0421_20118 or cmr:Cycma_1744 or myv:G155_14230.

Genes: pcay:FRD00_13355, azt:TSH58p_03810, pmob:HG718_01310, rpe:RPE_1761, abq:ABAZ39_06030, gva:HMPREF0424_0934, daa:AKL17_2636, gvg:HMPREF0421_20118, cmr:Cycma_1744, myv:G155_14230